S29_minglc_871_04-11-2021 (andreas-wagner-uzh/community-assembly-2022): Alanine, aspartate and glutamate metabolism
Organism: an organism or community that the file does not name
6 reactions.
The model file names no subsystems; reactions are grouped by the subsystem or pathway that their identifiers have in BiGG, VMH, KEGG or MetaCyc, so a group may be only a fragment of its pathway.

1. L-Asparagine amidohydrolase (R00485)
   H2O + L-Asparagine => NH3 + L-Aspartate  (cytosol)

2. L-glutamate:NAD+ oxidoreductase (transaminating) (R00093)
   NADH + 2-Oxoglutarate + L-Glutamine + H+ => NAD + 2 L-Glutamate  (cytosol)

3. D-Aspartate:oxygen oxidoreductase (deaminating) (R00359)
   H2O + O2 + D-Aspartate => NH3 + H2O2 + Oxaloacetate  (cytosol)

4. N-Carbamoyl-L-aspartate amidohydrolase (R00484)
   H2O + cbasp => CO2 + NH3 + L-Aspartate  (cytosol)

5. L-Alanine:NAD+ oxidoreductase (deaminating) (R00396)
   NADH + NH3 + Pyruvate + H+ => H2O + NAD + L-Alanine  (cytosol)

6. L-Glutamine amidohydrolase (R00256)
   H2O + L-Glutamine => NH3 + L-Glutamate  (cytosol)